Nucleotide Metabolism in an organism or community that the file does not name
Subsystem of CL_bin_4_pep (JianfengLiu1/Biohydrogen_GEMs_iMeta), a genome-scale metabolic model of an organism or community that the file does not name. It holds 7 reactions and 3 genes.
The model file names no subsystems; reactions are grouped by the subsystem or pathway that their identifiers have in BiGG, VMH, KEGG or MetaCyc, so a group may be only a fragment of its pathway.

1. Adenylate kinase (Inorganic triphosphate), EC 2.7.4.3
   AMP + Inorganic triphosphate <=> ADP + Diphosphate  (cytosol)
   Genes: CL_bin_4_GM001548

2. Adenylate kinase (Inorganic triphosphate)
   AMP + Inorganic triphosphate <=> ADP + Diphosphate  (cytosol)
   Genes: CL_bin_4_GM001548

3. CMP deaminase, EC 3.5.4.12
   CMP + H2O + H+ => Ammonium + UMP  (cytosol)
   Genes: CL_bin_4_GM001474

4. Deoxyuridine phosphorylase
   Deoxyuridine + Phosphate <=> 2-Deoxy-D-ribose 1-phosphate + Uracil  (cytosol)
   Genes: CL_bin_4_GM000502

5. NAD kinase dTTP
   DTTP + NAD+ <=> DTDP + NADP+ + H+  (cytosol)

6. Pyrimidine-nucleoside phosphorylase (cytosine)
   Cytidine + Phosphate <=> Cytosine + Alpha-D-Ribose 1-phosphate  (cytosol)
   Genes: CL_bin_4_GM000502

7. Pyrimidine-nucleoside phosphorylase (uracil)
   Phosphate + Uridine => Alpha-D-Ribose 1-phosphate + Uracil  (cytosol)
   Genes: CL_bin_4_GM000502

Genes: CL_bin_4_GM001548, CL_bin_4_GM001474, CL_bin_4_GM000502